Butanoate metabolism in Mycoplasma putrefaciens (strain ATCC 15718 / NCTC 10155 / C30 KS-1 / KS-1)
Subsystem of Path2Models BMID000000141299, a genome-scale metabolic model of Mycoplasma putrefaciens (strain ATCC 15718 / NCTC 10155 / C30 KS-1 / KS-1). It holds 2 reactions and 5 genes.
The model assigns no subsystems; reactions are grouped by the KEGG pathway of their KEGG reaction, so a group may be only a fragment of its pathway. Arrows are two-way because the pipeline did not curate directions.

reaction | equation | compartment | EC | gene rule | PMID
Acetyl-CoA:formate C-acetyltransferase | CoA + pyruvate <=> acetyl-CoA(4-) + formate | intracellular | 1.97.1.4, 2.3.1.54 | MPUT_0556 or MPUT_0557 or MPUT_0558 or MPUT_0559 or MPUT_0564 | -
pyruvate:ferredoxin 2-oxidoreductase (CoA-acetylating) | H(+) + CO(2) + reduced ferredoxin + acetyl-CoA(4-) <=> CoA + oxidized ferredoxin + pyruvate | intracellular | 1.2.7.-, 1.2.7.1 | MPUT_0556 or MPUT_0557 or MPUT_0558 or MPUT_0559 or MPUT_0564 | -

Genes: MPUT_0556, MPUT_0557, MPUT_0558, MPUT_0559, MPUT_0564